SRR9220104.asm1 (Gibbons-Lab/2021_microbiome_course_data): Alternate Carbon source
Organism: an organism or community that the file does not name
3 reactions and 5 genes.
The model file names no subsystems; reactions are grouped by the subsystem or pathway that their identifiers have in BiGG, VMH, KEGG or MetaCyc, so a group may be only a fragment of its pathway.

1. D Galactosamine transport via PEPPyr  periplasm
   D Galactosamine C6H13NO5 [periplasm] + Phosphoenolpyruvate [cytosol] => D Galactosamine 6 phosphate C6H14NO8P [cytosol] + Pyruvate [cytosol]
   Genes: k141_605_245 and k141_605_250 and k141_605_251

2. N Acetyl D Galactosamine 6 phosphate isomerase, EC 5.3.1.-
   D Galactosamine 6 phosphate C6H14NO8P + H2O => Ammonium + D-Tagatose 6-phosphate  (cytosol)
   Genes: k141_605_252

3. Raffinose hydrolase, EC 3.2.1.26
   H2O + Raffinose => D-Fructose + Melibiose  (periplasm)
   Genes: k141_441_506

Genes: k141_605_252, k141_605_245, k141_605_250, k141_605_251, k141_441_506